Fatty acid metabolism - Nomascus leucogenys (northern white-cheeked gibbon) (part 2 of 2)
KEGG pathway nle01212
Organism: Nomascus leucogenys (northern white-cheeked gibbon) (Eukaryotes > Animals > Mammals > Primates)
The steps and any description are KEGG's general ones. This genome's genes are matched to them by orthology.

beta-Oxidation (module M00087, complete in this genome)
Step 24: 3-Oxohexanoyl-CoA <=> Butanoyl-CoA + Acetyl-CoA. Acetyl-CoA + Butanoyl-CoA <=> CoA + 3-Oxohexanoyl-CoA (R01177, EC 2.3.1.16, 2.3.1.9). Catalysed by acetyl-CoA C-acetyltransferase: ACAT2 (100584626), ACAT1 (100597123); acetyl-CoA acyltransferase 2: ACAA2; acetyl-CoA acyltransferase: HADHB; acetyl-CoA acyltransferase 1: ACAA1.
Step 25: Butanoyl-CoA <=> Crotonoyl-CoA. Butanoyl-CoA + FAD <=> FADH2 + Crotonoyl-CoA (R01175, EC 1.3.3.6, 1.3.8.1, 1.3.8.7). Catalysed by acyl-CoA oxidase: ACOX3, ACOX1; butyryl-CoA dehydrogenase: ACADS; acyl-CoA dehydrogenase: ACADM; short-chain 2-methylacyl-CoA dehydrogenase: ACADSB.
Step 26: Crotonoyl-CoA <=> (S)-3-Hydroxybutanoyl-CoA. (S)-3-Hydroxybutanoyl-CoA <=> Crotonoyl-CoA + H2O (R03026, EC 4.2.1.17). Catalysed by enoyl-CoA hydratase: ECHS1, 115834410; enoyl-CoA hydratase / 3-hydroxyacyl-CoA dehydrogenase / 3,2-trans-enoyl-CoA isomerase: EHHADH; enoyl-CoA hydratase / long-chain 3-hydroxyacyl-CoA dehydrogenase: 100593214, HADHA.
Step 27: (S)-3-Hydroxybutanoyl-CoA <=> Acetoacetyl-CoA. (S)-3-Hydroxybutanoyl-CoA + NAD+ <=> Acetoacetyl-CoA + NADH + H+ (R01975, EC 1.1.1.35). Catalysed by 3-hydroxyacyl-CoA dehydrogenase: HADH; enoyl-CoA hydratase / 3-hydroxyacyl-CoA dehydrogenase / 3,2-trans-enoyl-CoA isomerase: EHHADH.
Step 28: Acetoacetyl-CoA <=> Acetyl-CoA. 2 Acetyl-CoA <=> CoA + Acetoacetyl-CoA (R00238, EC 2.3.1.16, 2.3.1.9). Catalysed by acetyl-CoA C-acetyltransferase: ACAT2, ACAT1; acetyl-CoA acyltransferase 2: ACAA2; acetyl-CoA acyltransferase: HADHB; acetyl-CoA acyltransferase 1: ACAA1.

Fatty acid elongation in mitochondria (module M00085, complete in this genome)
Step 1: Acyl-CoA + Acetyl-CoA => 3-Oxoacyl-CoA. Acyl-CoA + Acetyl-CoA <=> CoA + 3-Oxoacyl-CoA (R00391, EC 2.3.1.16). Catalysed by acetyl-CoA acyltransferase 2: ACAA2; acetyl-CoA acyltransferase: HADHB.
Step 2: 3-Oxoacyl-CoA => (3S)-3-Hydroxyacyl-CoA. (3S)-3-Hydroxyacyl-CoA + NAD+ <=> 3-Oxoacyl-CoA + NADH + H+ (R01778, EC 1.1.1.211, 1.1.1.35). Catalysed by 3-hydroxyacyl-CoA dehydrogenase: HADH; enoyl-CoA hydratase / long-chain 3-hydroxyacyl-CoA dehydrogenase: 100593214, HADHA.
Step 3: (3S)-3-Hydroxyacyl-CoA => trans-2,3-Dehydroacyl-CoA. (3S)-3-Hydroxyacyl-CoA <=> trans-2,3-Dehydroacyl-CoA + H2O (R02685, EC 4.2.1.17). Catalysed by enoyl-CoA hydratase: ECHS1, 115834410; enoyl-CoA hydratase / long-chain 3-hydroxyacyl-CoA dehydrogenase: 100593214, HADHA.
Step 4: trans-2,3-Dehydroacyl-CoA => Acyl-CoA. Acyl-CoA + NADP+ <=> trans-2,3-Dehydroacyl-CoA + NADPH + H+ (R07162, EC 1.3.1.38). Catalysed by mitochondrial enoyl-[acyl-carrier protein] reductase / trans-2-enoyl-CoA reductase: MECR.
Step 5: From the substrate of step 1: Butanoyl-CoA + Acetyl-CoA <=> 3-Oxohexanoyl-CoA. Reaction R01177 (ACAT2, ACAT1, ACAA2, HADHB, ACAA1), as in step 24 of module M00087.
Step 6: 3-Oxohexanoyl-CoA <=> (S)-Hydroxyhexanoyl-CoA. Reaction R04748 (HADH, EHHADH, 100593214, HADHA), as in step 23 of module M00087.
Step 7: (S)-Hydroxyhexanoyl-CoA <=> trans-Hex-2-enoyl-CoA. Reaction R04749 (ECHS1, 115834410, EHHADH, 100593214, HADHA), as in step 22 of module M00087.
Step 8: trans-Hex-2-enoyl-CoA => Hexanoyl-CoA. trans-Hex-2-enoyl-CoA + NADPH + H+ <=> Hexanoyl-CoA + NADP+ (R06985, EC 1.3.1.38). Catalysed by mitochondrial enoyl-[acyl-carrier protein] reductase / trans-2-enoyl-CoA reductase: MECR.
Step 9: Hexanoyl-CoA + Acetyl-CoA <=> 3-Oxooctanoyl-CoA. Reaction R04747 (ACAA2, HADHB, ACAA1), as in step 20 of module M00087.
Step 10: 3-Oxooctanoyl-CoA <=> (S)-3-Hydroxyoctanoyl-CoA. Reaction R04745 (HADH, EHHADH, 100593214, HADHA), as in step 19 of module M00087.
Step 11: (S)-3-Hydroxyoctanoyl-CoA <=> trans-Oct-2-enoyl-CoA. Reaction R04746 (ECHS1, 115834410, EHHADH, 100593214, HADHA), as in step 18 of module M00087.
Step 12: trans-Oct-2-enoyl-CoA => Octanoyl-CoA. Octanoyl-CoA + NADP+ <=> trans-Oct-2-enoyl-CoA + NADPH + H+ (R03776, EC 1.3.1.38). Catalysed by mitochondrial enoyl-[acyl-carrier protein] reductase / trans-2-enoyl-CoA reductase: MECR.
Step 13: Octanoyl-CoA + Acetyl-CoA <=> 3-Oxodecanoyl-CoA. Reaction R03778 (ACAA2, HADHB, ACAA1), as in step 16 of module M00087.
Step 14: 3-Oxodecanoyl-CoA <=> (S)-Hydroxydecanoyl-CoA. Reaction R04743 (HADH, EHHADH, 100593214, HADHA), as in step 15 of module M00087.
Step 15: (S)-Hydroxydecanoyl-CoA <=> trans-Dec-2-enoyl-CoA. Reaction R04744 (ECHS1, 115834410, EHHADH, 100593214, HADHA), as in step 14 of module M00087.
Step 16: trans-Dec-2-enoyl-CoA => Decanoyl-CoA. Decanoyl-CoA + NADP+ <=> trans-Dec-2-enoyl-CoA + NADPH + H+ (R04753, EC 1.3.1.38). Catalysed by mitochondrial enoyl-[acyl-carrier protein] reductase / trans-2-enoyl-CoA reductase: MECR.
Step 17: Decanoyl-CoA + Acetyl-CoA <=> 3-Oxododecanoyl-CoA. Reaction R04742 (ACAA2, HADHB, ACAA1), as in step 12 of module M00087.
Step 18: 3-Oxododecanoyl-CoA <=> (S)-3-Hydroxydodecanoyl-CoA. Reaction R04741 (HADH, EHHADH, 100593214, HADHA), as in step 11 of module M00087.
Step 19: (S)-3-Hydroxydodecanoyl-CoA <=> 2-trans-Dodecenoyl-CoA. Reaction R04170 (ECHS1, 115834410, EHHADH, 100593214, HADHA), as in step 10 of module M00087.
Step 20: 2-trans-Dodecenoyl-CoA => Lauroyl-CoA. Lauroyl-CoA + NADP+ <=> 2-trans-Dodecenoyl-CoA + NADPH + H+ (R03856, EC 1.3.1.38). Catalysed by mitochondrial enoyl-[acyl-carrier protein] reductase / trans-2-enoyl-CoA reductase: MECR.
Step 21: Lauroyl-CoA + Acetyl-CoA <=> 3-Oxotetradecanoyl-CoA. Reaction R03858 (ACAA2, HADHB, ACAA1), as in step 8 of module M00087.
Step 22: 3-Oxotetradecanoyl-CoA <=> (S)-3-Hydroxytetradecanoyl-CoA. Reaction R04739 (HADH, EHHADH, 100593214, HADHA), as in step 7 of module M00087.
Step 23: (S)-3-Hydroxytetradecanoyl-CoA <=> trans-Tetradec-2-enoyl-CoA. Reaction R04740 (ECHS1, 115834410, EHHADH, 100593214, HADHA), as in step 6 of module M00087.
Step 24: trans-Tetradec-2-enoyl-CoA => Tetradecanoyl-CoA. Tetradecanoyl-CoA + NADP+ <=> trans-Tetradec-2-enoyl-CoA + NADPH + H+ (R03989, EC 1.3.1.38). Catalysed by mitochondrial enoyl-[acyl-carrier protein] reductase / trans-2-enoyl-CoA reductase: MECR.
Step 25: Tetradecanoyl-CoA + Acetyl-CoA <=> 3-Oxopalmitoyl-CoA. Reaction R03991 (ACAA2, HADHB, ACAA1), as in step 4 of module M00087.
Step 26: 3-Oxopalmitoyl-CoA <=> (S)-3-Hydroxyhexadecanoyl-CoA. Reaction R04737 (HADH, EHHADH, 100593214, HADHA), as in step 3 of module M00087.
Step 27: (S)-3-Hydroxyhexadecanoyl-CoA <=> trans-Hexadec-2-enoyl-CoA. Reaction R04738 (ECHS1, 115834410, EHHADH, 100593214, HADHA), as in step 2 of module M00087.
Step 28: trans-Hexadec-2-enoyl-CoA => Palmitoyl-CoA. Palmitoyl-CoA + NADP+ <=> trans-Hexadec-2-enoyl-CoA + NADPH + H+ (R01278, EC 1.3.1.38). Catalysed by mitochondrial enoyl-[acyl-carrier protein] reductase / trans-2-enoyl-CoA reductase: MECR.

beta-Oxidation, peroxisome, VLCFA (module M00861, complete in this genome)
Step 1: (6Z,9Z,12Z,15Z,18Z,21Z)-Tetracosahexaenoyl-CoA => (2E,6Z,9Z,12Z,15Z,18Z,21Z)-Tetracosaheptaenoyl-CoA. (6Z,9Z,12Z,15Z,18Z,21Z)-Tetracosahexaenoyl-CoA + Oxygen <=> (2E,6Z,9Z,12Z,15Z,18Z,21Z)-Tetracosaheptaenoyl-CoA + Hydrogen peroxide (R07934, EC 1.3.3.6). Catalysed by acyl-CoA oxidase: ACOX3, ACOX1.
Step 2: (2E,6Z,9Z,12Z,15Z,18Z,21Z)-Tetracosaheptaenoyl-CoA => (3R,6Z,9Z,12Z,15Z,18Z,21Z)-3-Hydroxytetracosahexaenoyl-CoA. (3R,6Z,9Z,12Z,15Z,18Z,21Z)-3-Hydroxytetracosahexaenoyl-CoA <=> (2E,6Z,9Z,12Z,15Z,18Z,21Z)-Tetracosaheptaenoyl-CoA + H2O (R07935, EC 4.2.1.119). Catalysed by (3R)-3-hydroxyacyl-CoA dehydrogenase / 3a,7a,12a-trihydroxy-5b-cholest-24-enoyl-CoA hydratase / enoyl-CoA hydratase 2: HSD17B4 (100590035).
Step 3: (3R,6Z,9Z,12Z,15Z,18Z,21Z)-3-Hydroxytetracosahexaenoyl-CoA => (6Z,9Z,12Z,15Z,18Z,21Z)-3-Oxotetracosahexaenoyl-CoA. (3R,6Z,9Z,12Z,15Z,18Z,21Z)-3-Hydroxytetracosahexaenoyl-CoA + NAD+ <=> (6Z,9Z,12Z,15Z,18Z,21Z)-3-Oxotetracosahexaenoyl-CoA + NADH + H+ (R07936, EC 1.1.1.-). Catalysed by (3R)-3-hydroxyacyl-CoA dehydrogenase / 3a,7a,12a-trihydroxy-5b-cholest-24-enoyl-CoA hydratase / enoyl-CoA hydratase 2: HSD17B4.
Step 4: (6Z,9Z,12Z,15Z,18Z,21Z)-3-Oxotetracosahexaenoyl-CoA => (4Z,7Z,10Z,13Z,16Z,19Z)-Docosahexaenoyl-CoA. (4Z,7Z,10Z,13Z,16Z,19Z)-Docosahexaenoyl-CoA + Acetyl-CoA <=> CoA + (6Z,9Z,12Z,15Z,18Z,21Z)-3-Oxotetracosahexaenoyl-CoA (R07937, EC 2.3.1.16, 2.3.1.176). Catalysed by acetyl-CoA acyltransferase 1: ACAA1; sterol carrier protein 2: SCP2 (100597097).
Step 5: New starting compound: (6Z,9Z,12Z,15Z,18Z)-Tetracosapentaenoyl-CoA => (2E,6Z,9Z,12Z,15Z,18Z)-Tetracosahexaenoyl-CoA. (6Z,9Z,12Z,15Z,18Z)-Tetracosapentaenoyl-CoA + Oxygen <=> (2E,6Z,9Z,12Z,15Z,18Z)-Tetracosahexaenoyl-CoA + Hydrogen peroxide (R07950, EC 1.3.3.6). Catalysed by acyl-CoA oxidase: ACOX3, ACOX1.
Step 6: (2E,6Z,9Z,12Z,15Z,18Z)-Tetracosahexaenoyl-CoA => (3R,6Z,9Z,12Z,15Z,18Z)-3-Hydroxytetracosapentaenoyl-CoA. (3R,6Z,9Z,12Z,15Z,18Z)-3-Hydroxytetracosapentaenoyl-CoA <=> (2E,6Z,9Z,12Z,15Z,18Z)-Tetracosahexaenoyl-CoA + H2O (R07951, EC 4.2.1.119). Catalysed by (3R)-3-hydroxyacyl-CoA dehydrogenase / 3a,7a,12a-trihydroxy-5b-cholest-24-enoyl-CoA hydratase / enoyl-CoA hydratase 2: HSD17B4.
Step 7: (3R,6Z,9Z,12Z,15Z,18Z)-3-Hydroxytetracosapentaenoyl-CoA => (6Z,9Z,12Z,15Z,18Z)-3-Oxotetracosapentaenoyl-CoA. (3R,6Z,9Z,12Z,15Z,18Z)-3-Hydroxytetracosapentaenoyl-CoA + NAD+ <=> (6Z,9Z,12Z,15Z,18Z)-3-Oxotetracosapentaenoyl-CoA + NADH + H+ (R07952, EC 1.1.1.-). Catalysed by (3R)-3-hydroxyacyl-CoA dehydrogenase / 3a,7a,12a-trihydroxy-5b-cholest-24-enoyl-CoA hydratase / enoyl-CoA hydratase 2: HSD17B4.
Step 8: (6Z,9Z,12Z,15Z,18Z)-3-Oxotetracosapentaenoyl-CoA => (4Z,7Z,10Z,13Z,16Z)-Docosapentaenoyl-CoA. (4Z,7Z,10Z,13Z,16Z)-Docosapentaenoyl-CoA + Acetyl-CoA <=> CoA + (6Z,9Z,12Z,15Z,18Z)-3-Oxotetracosapentaenoyl-CoA (R07953, EC 2.3.1.16, 2.3.1.176). Catalysed by acetyl-CoA acyltransferase 1: ACAA1; sterol carrier protein 2: SCP2.

Fatty acid biosynthesis, initiation (module M00082, complete in this genome)
Step 1: Acetyl-CoA => Malonyl-CoA. ATP + Acetyl-CoA + HCO3- <=> ADP + Orthophosphate + Malonyl-CoA (R00742, EC 6.4.1.2). Catalysed by acetyl-CoA carboxylase / biotin carboxylase 1: ACACA (100588574).
Step 2: Malonyl-CoA => Malonyl-[acyl-carrier protein]. Malonyl-CoA + Acyl-carrier protein <=> CoA + Malonyl-[acyl-carrier protein] (R01626, EC 2.3.1.39, 2.3.1.85). Catalysed by [acyl-carrier-protein] S-malonyltransferase: MCAT (100585933); fatty acid synthase, animal type: 100596750, FASN.
Step 3: From the substrate of step 1: Acetyl-CoA => Acetyl-[acyl-carrier protein]. Acetyl-CoA + Acyl-carrier protein <=> CoA + Acetyl-[acyl-carrier protein] (R01624, EC 2.3.1.85). Catalysed by fatty acid synthase, animal type: 100596750, FASN.
Step 4: Acetyl-[acyl-carrier protein] + Malonyl-[acyl-carrier protein] => Acetoacetyl-[acp]. Reaction R04355 (100596750, FASN, OXSM), as in step 1 of module M00083.

Further reactions
- Hexadecanoic acid => Palmitoyl-CoA. ATP + Hexadecanoic acid + CoA <=> AMP + Palmitoyl-CoA + Diphosphate (R01280, EC 6.2.1.3). Catalysed by long-chain-fatty-acid---CoA ligase: ACSL1 (100585405), ACSL5 (100587448), ACSL4 (100590161), ACSL6 (100592851), ACSL3 (100593479); long-chain-fatty-acid---CoA ligase: ACSBG2 (100596741), ACSBG1 (100605837).
- Hexadecanoyl-[acp] => Hexadecanoic acid. Hexadecanoyl-[acp] + H2O <=> Acyl-carrier protein + Hexadecanoic acid (R01706, EC 2.3.1.85). Catalysed by fatty acid synthase, animal type: 100596750, FASN.
- Hexadecanoyl-[acp] => 3-Oxostearoyl-[acp]. Hexadecanoyl-[acp] + Malonyl-[acyl-carrier protein] <=> 3-Oxostearoyl-[acp] + Acyl-carrier protein + CO2 (R07762, EC 2.3.1.179, 2.3.1.199). Catalysed by 3-oxoacyl-[acyl-carrier-protein] synthase II: OXSM; elongation of very long chain fatty acids protein 6: ELOVL6 (100588402).
- Palmitoyl-CoA => Hexadecanoic acid. Palmitoyl-CoA + H2O <=> CoA + Hexadecanoic acid (R01274, EC 3.1.2.22). Catalysed by palmitoyl-protein thioesterase: PPT2 (100599270), PPT1 (100604487).
- Palmitoyl-CoA => 3-Oxostearoyl-CoA. Malonyl-CoA + Palmitoyl-CoA <=> 3-Oxostearoyl-CoA + CoA + CO2 (R07758, EC 2.3.1.199). Catalysed by elongation of very long chain fatty acids protein 6: ELOVL6.
- 3-Oxostearoyl-CoA => 3-Hydroxyoctadecanoyl-CoA. 3-Oxostearoyl-CoA + NADPH + H+ <=> 3-Hydroxyoctadecanoyl-CoA + NADP+ (R07759, EC 1.1.1.330). Catalysed by 17beta-estradiol 17-dehydrogenase / very-long-chain 3-oxoacyl-CoA reductase: HSD17B12 (100600308).
- 3-Hydroxyoctadecanoyl-CoA => (2E)-Octadecenoyl-CoA. 3-Hydroxyoctadecanoyl-CoA <=> (2E)-Octadecenoyl-CoA + H2O (R07760, EC 4.2.1.134). Catalysed by very-long-chain (3R)-3-hydroxyacyl-CoA dehydratase: HACD2 (100590465), HACD4 (100599328), HACD3 (100604226), HACD1 (100606599).
- (2E)-Octadecenoyl-CoA => Stearoyl-CoA. (2E)-Octadecenoyl-CoA + NADPH + H+ <=> Stearoyl-CoA + NADP+ (R07761, EC 1.3.1.93). Catalysed by very-long-chain enoyl-CoA reductase: TECR (100581652).
- Links Stearoyl-CoA and Oleoyl-CoA. Stearoyl-CoA + 2 Ferrocytochrome b5 + Oxygen + 2 H+ <=> Oleoyl-CoA + 2 Ferricytochrome b5 + 2 H2O (R02222, EC 1.14.19.1). Catalysed by stearoyl-CoA desaturase (Delta-9 desaturase): SCD5 (100599363), SCD (100602453).
- Linoleoyl-CoA => gamma-Linolenoyl-CoA. Linoleoyl-CoA + 2 Ferrocytochrome b5 + Oxygen + 2 H+ <=> gamma-Linolenoyl-CoA + 2 Ferricytochrome b5 + 2 H2O (R03814, EC 1.14.19.3). Catalysed by acyl-CoA 6-desaturase (Delta-6 desaturase): FADS2 (100596455).
- (9Z,12Z,15Z)-Octadecatrienoyl-CoA => (6Z,9Z,12Z,15Z)-Octadecatetraenoyl-CoA. (9Z,12Z,15Z)-Octadecatrienoyl-CoA + 2 Ferrocytochrome b5 + Oxygen + 2 H+ <=> (6Z,9Z,12Z,15Z)-Octadecatetraenoyl-CoA + 2 Ferricytochrome b5 + 2 H2O (R07933, EC 1.14.19.3). Catalysed by acyl-CoA 6-desaturase (Delta-6 desaturase): FADS2.
- Oleoyl-CoA => (6Z,9Z)-Octadecadienoyl-CoA. Oleoyl-CoA + 2 Ferrocytochrome b5 + Oxygen + 2 H+ <=> (6Z,9Z)-Octadecadienoyl-CoA + 2 Ferricytochrome b5 + 2 H2O (R12167, EC 1.14.19.3). Catalysed by acyl-CoA 6-desaturase (Delta-6 desaturase): FADS2.
- L-Palmitoylcarnitine => Palmitoyl-CoA. Palmitoyl-CoA + L-Carnitine <=> CoA + L-Palmitoylcarnitine (R01923, EC 2.3.1.21). Catalysed by carnitine O-palmitoyltransferase 1, liver isoform: CPT1A (100588984); carnitine O-palmitoyltransferase 2: CPT2 (100594710); carnitine O-palmitoyltransferase 1, muscle isoform: CPT1B (100591075).
- (9Z,12Z,15Z,18Z,21Z)-Tetracosapentaenoyl-CoA => (6Z,9Z,12Z,15Z,18Z,21Z)-Tetracosahexaenoyl-CoA. (9Z,12Z,15Z,18Z,21Z)-Tetracosapentaenoyl-CoA + 2 Ferrocytochrome b5 + Oxygen + 2 H+ <=> (6Z,9Z,12Z,15Z,18Z,21Z)-Tetracosahexaenoyl-CoA + 2 Ferricytochrome b5 + 2 H2O (R11110, EC 1.14.19.3). Catalysed by acyl-CoA 6-desaturase (Delta-6 desaturase): FADS2.
- (9Z,12Z,15Z,18Z)-Tetracosatetraenoyl-CoA => (6Z,9Z,12Z,15Z,18Z)-Tetracosapentaenoyl-CoA. (9Z,12Z,15Z,18Z)-Tetracosatetraenoyl-CoA + 2 Ferrocytochrome b5 + Oxygen + 2 H+ <=> (6Z,9Z,12Z,15Z,18Z)-Tetracosapentaenoyl-CoA + 2 Ferricytochrome b5 + 2 H2O (R11111, EC 1.14.19.3). Catalysed by acyl-CoA 6-desaturase (Delta-6 desaturase): FADS2.
- Icosenoyl-CoA => (8Z,11Z)-Icosadienoyl-CoA. Icosenoyl-CoA + 2 Ferrocytochrome b5 + Oxygen + 2 H+ <=> (8Z,11Z)-Icosadienoyl-CoA + 2 Ferricytochrome b5 + 2 H2O (R12168, EC 1.14.19.3). Catalysed by acyl-CoA 6-desaturase (Delta-6 desaturase): FADS2.
- (8Z,11Z)-Icosadienoyl-CoA => (5Z,8Z,11Z)-Icosatrienoyl-CoA. (8Z,11Z)-Icosadienoyl-CoA + 2 Ferrocytochrome b5 + Oxygen + 2 H+ <=> (5Z,8Z,11Z)-Icosatrienoyl-CoA + 2 Ferricytochrome b5 + 2 H2O (R12169, EC 1.14.19.44). Catalysed by acyl-CoA (8-3)-desaturase (Delta-5 desaturase): FADS1 (100596120).
- (11Z,14Z,17Z)-Icosatrienoyl-CoA => (8Z,11Z,14Z,17Z)-Icosatetraenoyl-CoA. (11Z,14Z,17Z)-Icosatrienoyl-CoA + 2 Ferrocytochrome b5 + Oxygen + 2 H+ <=> (8Z,11Z,14Z,17Z)-Icosatetraenoyl-CoA + 2 Ferricytochrome b5 + 2 H2O (R12170, EC 1.14.19.3). Catalysed by acyl-CoA 6-desaturase (Delta-6 desaturase): FADS2.
- (8Z,11Z,14Z,17Z)-Icosatetraenoyl-CoA => (5Z,8Z,11Z,14Z,17Z)-Icosapentaenoyl-CoA. (8Z,11Z,14Z,17Z)-Icosatetraenoyl-CoA + 2 Ferrocytochrome b5 + Oxygen + 2 H+ <=> (5Z,8Z,11Z,14Z,17Z)-Icosapentaenoyl-CoA + 2 Ferricytochrome b5 + 2 H2O (R11060, EC 1.14.19.44). Catalysed by acyl-CoA (8-3)-desaturase (Delta-5 desaturase): FADS1.
- (11Z,14Z)-Icosadienoyl-CoA => 8,11,14-Eicosatrienoyl-CoA. (11Z,14Z)-Icosadienoyl-CoA + 2 Ferrocytochrome b5 + Oxygen + 2 H+ <=> 8,11,14-Eicosatrienoyl-CoA + 2 Ferricytochrome b5 + 2 H2O (R12171, EC 1.14.19.3). Catalysed by acyl-CoA 6-desaturase (Delta-6 desaturase): FADS2.
- 8,11,14-Eicosatrienoyl-CoA => Arachidonyl-CoA. 8,11,14-Eicosatrienoyl-CoA + 2 Ferrocytochrome b5 + Oxygen + 2 H+ <=> Arachidonyl-CoA + 2 Ferricytochrome b5 + 2 H2O (R11059, EC 1.14.19.44). Catalysed by acyl-CoA (8-3)-desaturase (Delta-5 desaturase): FADS1.
- Malonate => Malonyl-CoA. ATP + Malonate + CoA <=> AMP + Diphosphate + Malonyl-CoA (R12300, EC 6.2.1.76, 6.2.1.-). Catalysed by malonyl-CoA/methylmalonyl-CoA synthetase: ACSF3 (100584583).

Other genes on the map
- ELOVL2 (100600368): elongation of very long chain fatty acids protein 2 isoform X1 [K10205; EC 2.3.1.199]
- ELOVL5 (100580650): elongation of very long chain fatty acids protein 5 isoform X1 [K10244; EC 2.3.1.199]
- ELOVL1 (100593990): elongation of very long chain fatty acids protein 1 [K10247; EC 2.3.1.199]
- ELOVL3 (100590122): elongation of very long chain fatty acids protein 3 [K10248; EC 2.3.1.199]
- ELOVL4 (100596130): elongation of very long chain fatty acids protein 4 [K10249; EC 2.3.1.199]
- ELOVL7 (100591430): elongation of very long chain fatty acids protein 7 isoform X1 [K10250; EC 2.3.1.199]
- HSD17B8 (100607728): estradiol 17-beta-dehydrogenase 8 [K13370; EC 1.1.1.62, 1.1.1.239]

Modules complete in this genome
- beta-Oxidation, acyl-CoA synthesis (M00086)
- Fatty acid elongation in endoplasmic reticulum (M00415)
- Fatty acid biosynthesis, initiation (M00082)
- Fatty acid biosynthesis, elongation (M00083)
- Fatty acid elongation in mitochondria (M00085)
- beta-Oxidation (M00087)
- beta-Oxidation, peroxisome, VLCFA (M00861)
- Fatty acid biosynthesis in mitochondria, animals (M00873)
